One subsystem of Vculicisfloridensis (maureencarey/paradigm), a genome-scale metabolic model of an organism or community that the file does not name: 5 reactions and 2 genes.
The model file names no subsystems; reactions are grouped by the subsystem or pathway that their identifiers have in BiGG, VMH, KEGG or MetaCyc, so a group may be only a fragment of its pathway.

1. Aminopeptidase (pro-gly)
   H2O + L-Prolinylglycine -> Glycine + L-Proline  (cytosol)
   Genes: VCUG_01019-t26_1-p1 or VCUG_02709-t26_1-p1

2. Glutamate 5-kinase, EC 2.7.2.11
   ATP + L-Glutamate -> ADP + L-Glutamate 5-phosphate  (cytosol)

3. Glutamate-5-semialdehyde dehydrogenase, EC 1.2.1.41
   L-Glutamate 5-phosphate + H+ + NADPH -> L-Glutamate 5-semialdehyde + NADP+ + Phosphate  (cytosol)

4. L-glutamate 5-semialdehyde dehydratase (spontaneous)
   L-Glutamate 5-semialdehyde <-> 1-Pyrroline-5-carboxylate + H2O + H+  (cytosol)

5. Pyrroline-5-carboxylate reductase, EC 1.5.1.2
   1-Pyrroline-5-carboxylate + 2 H+ + NADPH -> NADP+ + L-Proline  (cytosol)

Genes: VCUG_01019-t26_1-p1, VCUG_02709-t26_1-p1

Subsystem: Arginine and proline metabolism